A KEGG organism pathway
Organism: Rhodopseudomonas palustris BisA53 (Prokaryotes > Bacteria > Alphaproteobacteria > Rhodopseudomonas) (part 1 of 2)
Derived from the reference map by orthology, which does not show that the pathway is active here.

## Reaction sequence 1
1. CO2 + D-Ribulose 1,5-bisphosphate <=> 3-Phospho-D-glycerate. D-Ribulose 1,5-bisphosphate + CO2 + H2O <=> 2 3-Phospho-D-glycerate (R00024, EC 4.1.1.39). Catalysed by ribulose-bisphosphate carboxylase large chain: RPE_0422, RPE_1361, RPE_2686, RPE_3678; ribulose-bisphosphate carboxylase small chain: RPE_1362.
2. 3-Phospho-D-glycerate <=> 3-Phospho-D-glyceroyl phosphate. ATP + 3-Phospho-D-glycerate <=> ADP + 3-Phospho-D-glyceroyl phosphate (R01512, EC 2.7.2.3). Catalysed by phosphoglycerate kinase: RPE_4725.
3. 3-Phospho-D-glyceroyl phosphate <=> D-Glyceraldehyde 3-phosphate. D-Glyceraldehyde 3-phosphate + Orthophosphate + NAD+ <=> 3-Phospho-D-glyceroyl phosphate + NADH + H+ (R01061, EC 1.2.1.12). Catalysed by glyceraldehyde 3-phosphate dehydrogenase (phosphorylating): RPE_4728.
4. D-Glyceraldehyde 3-phosphate <=> Glycerone phosphate (R01015, EC 5.3.1.1). Catalysed by triosephosphate isomerase (TIM): RPE_2593.
5. D-Glyceraldehyde 3-phosphate + Glycerone phosphate <=> D-Fructose 1,6-bisphosphate. D-Fructose 1,6-bisphosphate <=> Glycerone phosphate + D-Glyceraldehyde 3-phosphate (R01068, EC 4.1.2.13). Catalysed by fructose-bisphosphate aldolase, class I: RPE_4722; fructose-bisphosphate aldolase, class II: RPE_2685.
6. D-Fructose 1,6-bisphosphate <=> D-Fructose 6-phosphate. D-Fructose 1,6-bisphosphate + H2O <=> D-Fructose 6-phosphate + Orthophosphate (R00762, EC 3.1.3.11). Catalysed by fructose-1,6-bisphosphatase I: RPE_2682; fructose-1,6-bisphosphatase II / sedoheptulose-1,7-bisphosphatase: RPE_2936.
7. D-Fructose 6-phosphate + D-Glyceraldehyde 3-phosphate <=> D-Erythrose 4-phosphate + D-Xylulose 5-phosphate (R01067, EC 2.2.1.1). Catalysed by transketolase: RPE_1517, RPE_1518, RPE_2684, RPE_4238, RPE_4729.
8. D-Erythrose 4-phosphate + Glycerone phosphate <=> Sedoheptulose 1,7-bisphosphate. Sedoheptulose 1,7-bisphosphate <=> Glycerone phosphate + D-Erythrose 4-phosphate (R01829, EC 4.1.2.13). Catalysed by fructose-bisphosphate aldolase, class I: RPE_4722; fructose-bisphosphate aldolase, class II: RPE_2685.
9. From the product of step 7: D-Erythrose 4-phosphate + D-Fructose 6-phosphate <=> Sedoheptulose 7-phosphate + D-Glyceraldehyde 3-phosphate. Sedoheptulose 7-phosphate + D-Glyceraldehyde 3-phosphate <=> D-Erythrose 4-phosphate + D-Fructose 6-phosphate (R08575, EC 2.2.1.2). Catalysed by transaldolase: RPE_1508; transaldolase / glucose-6-phosphate isomerase: RPE_3708.
10. From the product of step 8: Sedoheptulose 1,7-bisphosphate <=> Sedoheptulose 7-phosphate. Sedoheptulose 1,7-bisphosphate + H2O <=> Sedoheptulose 7-phosphate + Orthophosphate (R01845, EC 3.1.3.11, 3.1.3.37). Catalysed by fructose-1,6-bisphosphatase II / sedoheptulose-1,7-bisphosphatase: RPE_2936.
11. Sedoheptulose 7-phosphate + D-Glyceraldehyde 3-phosphate <=> D-Ribose 5-phosphate + D-Xylulose 5-phosphate (R01641, EC 2.2.1.1). Catalysed by transketolase: RPE_1517, RPE_1518, RPE_2684, RPE_4238, RPE_4729.
12. D-Ribose 5-phosphate <=> D-Ribulose 5-phosphate (R01056, EC 5.3.1.6). Catalysed by ribose 5-phosphate isomerase A: RPE_1987; ribose 5-phosphate isomerase B: RPE_0572.
13. From the product of step 11: D-Xylulose 5-phosphate <=> D-Ribulose 5-phosphate. D-Ribulose 5-phosphate <=> D-Xylulose 5-phosphate (R01529, EC 5.1.3.1). Catalysed by ribulose-phosphate 3-epimerase: RPE_1642.
14. D-Ribulose 5-phosphate <=> D-Ribulose 1,5-bisphosphate. ATP + D-Ribulose 5-phosphate <=> ADP + D-Ribulose 1,5-bisphosphate (R01523, EC 2.7.1.19). Catalysed by phosphoribulokinase: RPE_2683.

## Reaction sequence 2
1. beta-D-Glucose 6-phosphate <=> D-Glucono-1,5-lactone 6-phosphate. beta-D-Glucose 6-phosphate + NADP+ <=> D-Glucono-1,5-lactone 6-phosphate + NADPH + H+ (R02736, EC 1.1.1.363, 1.1.1.49). Catalysed by glucose-6-phosphate 1-dehydrogenase: RPE_3710. Alternatively: beta-D-Glucose 6-phosphate + NAD+ <=> D-Glucono-1,5-lactone 6-phosphate + NADH + H+ (R10907, EC 1.1.1.363). Catalysed by glucose-6-phosphate 1-dehydrogenase: RPE_3710.
2. D-Glucono-1,5-lactone 6-phosphate <=> 6-Phospho-D-gluconate. D-Glucono-1,5-lactone 6-phosphate + H2O <=> 6-Phospho-D-gluconate (R02035, EC 3.1.1.31). Catalysed by 6-phosphogluconolactonase: RPE_3711.
3. 6-Phospho-D-gluconate <=> D-Ribulose 5-phosphate. 6-Phospho-D-gluconate + NADP+ <=> D-Ribulose 5-phosphate + CO2 + NADPH + H+ (R01528, EC 1.1.1.44). Catalysed by 6-phosphogluconate dehydrogenase: RPE_3709. Alternatively: 6-Phospho-D-gluconate + NAD+ <=> D-Ribulose 5-phosphate + CO2 + NADH + H+ (R10221, EC 1.1.1.343). Catalysed by 6-phosphogluconate dehydrogenase: RPE_3709.
4. D-Ribulose 5-phosphate <=> D-Xylulose 5-phosphate. Reaction R01529 (RPE_1642), as in step 13 of reaction sequence 1.
5. From the product of step 3: D-Ribulose 5-phosphate <=> D-Ribose 5-phosphate. Reaction R01056 (RPE_1987, RPE_0572), as in step 12 of reaction sequence 1.
6. D-Ribose 5-phosphate + D-Xylulose 5-phosphate <=> Sedoheptulose 7-phosphate + D-Glyceraldehyde 3-phosphate. Reaction R01641 (RPE_1517, RPE_1518, RPE_2684, RPE_4238, RPE_4729), as in step 11 of reaction sequence 1.
7. Sedoheptulose 7-phosphate + D-Glyceraldehyde 3-phosphate <=> D-Erythrose 4-phosphate + D-Fructose 6-phosphate. Reaction R08575 (RPE_1508, RPE_3708), as in step 9 of reaction sequence 1.
8. D-Erythrose 4-phosphate + D-Xylulose 5-phosphate <=> D-Fructose 6-phosphate + D-Glyceraldehyde 3-phosphate. Reaction R01067 (RPE_1517, RPE_1518, RPE_2684, RPE_4238, RPE_4729), as in step 7 of reaction sequence 1.
9. D-Fructose 6-phosphate <=> alpha-D-Glucose 6-phosphate. alpha-D-Glucose 6-phosphate <=> D-Fructose 6-phosphate (R13199, EC 5.3.1.9). Catalysed by transaldolase / glucose-6-phosphate isomerase: RPE_3708.
10. alpha-D-Glucose 6-phosphate <=> beta-D-Glucose 6-phosphate (R02739, EC 5.3.1.9). Catalysed by transaldolase / glucose-6-phosphate isomerase: RPE_3708.

## Reaction sequence 3
1. Cyclohexane-1-carboxylate <=> Cyclohexane-1-carbonyl-CoA. Cyclohexane-1-carboxylate + CoA + ATP <=> Cyclohexane-1-carbonyl-CoA + AMP + Diphosphate (R05620, EC 6.2.1.-). Catalysed by cyclohexanecarboxylate-CoA ligase: RPE_0614.
2. Cyclohexane-1-carbonyl-CoA <=> Cyclohex-1-ene-1-carbonyl-CoA. Cyclohexane-1-carbonyl-CoA + Acceptor <=> Cyclohex-1-ene-1-carbonyl-CoA + Reduced acceptor (R05619, EC 1.3.-.-). Catalysed by cyclohexanecarboxyl-CoA dehydrogenase: RPE_0613.
3. Cyclohex-1-ene-1-carbonyl-CoA <=> 2-Hydroxycyclohexane-1-carbonyl-CoA. Cyclohex-1-ene-1-carbonyl-CoA + H2O <=> 2-Hydroxycyclohexane-1-carbonyl-CoA (R05600, EC 4.2.1.-). Catalysed by cyclohex-1-ene-1-carboxyl-CoA hydratase: RPE_0615.
4. 2-Hydroxycyclohexane-1-carbonyl-CoA <=> 2-Oxocyclohexane-1-carbonyl-CoA. 2-Hydroxycyclohexane-1-carbonyl-CoA + NAD+ <=> 2-Oxocyclohexane-1-carbonyl-CoA + NADH + H+ (R05582, EC 1.1.1.-). Catalysed by 2-hydroxycyclohexanecarboxyl-CoA dehydrogenase: RPE_0611.
5. 2-Oxocyclohexane-1-carbonyl-CoA <=> Pimeloyl-CoA. 2-Oxocyclohexane-1-carbonyl-CoA + H2O <=> Pimeloyl-CoA (R05592, EC 3.1.2.-). Catalysed by 2-ketocyclohexanecarboxyl-CoA hydrolase: RPE_0612.

## Reaction sequence 4
1. Sulfate <=> Adenylyl sulfate. ATP + Sulfate <=> Diphosphate + Adenylyl sulfate (R00529, EC 2.7.7.4). Catalysed by bifunctional enzyme CysN/CysC: RPE_0333, RPE_1761; sulfate adenylyltransferase subunit 2: RPE_0334, RPE_1762.
2. Adenylyl sulfate <=> 3'-Phosphoadenylyl sulfate. ATP + Adenylyl sulfate <=> ADP + 3'-Phosphoadenylyl sulfate (R00509, EC 2.7.1.25). Catalysed by bifunctional enzyme CysN/CysC: RPE_0333, RPE_1761.
3. 3'-Phosphoadenylyl sulfate <=> Sulfite. Thioredoxin + 3'-Phosphoadenylyl sulfate <=> Thioredoxin disulfide + Sulfite + Adenosine 3',5'-bisphosphate (R02021, EC 1.8.4.8). Catalysed by phosphoadenosine phosphosulfate reductase: RPE_1767.
4. Sulfite <=> Hydrogen sulfide. Hydrogen sulfide + 3 NADP+ + 3 H2O <=> Sulfite + 3 NADPH + 3 H+ (R00858, EC 1.8.1.2). Catalysed by sulfite reductase (NADPH) flavoprotein alpha-component: RPE_1259; sulfite reductase (NADPH) hemoprotein beta-component: RPE_1765.

## Reaction sequence 5
1. Nitrate <=> Nitrite. Nitrite + Acceptor + H2O <=> Nitrate + Reduced acceptor (R00798, EC 1.7.99.-). Catalysed by assimilatory nitrate reductase catalytic subunit: RPE_1258.
2. Nitrite <=> Ammonia. Ammonia + 2 H2O + 6 Oxidized ferredoxin <=> Nitrite + 6 Reduced ferredoxin + 6 H+ (R00790, EC 1.7.7.1). Catalysed by ferredoxin-nitrite reductase: RPE_1260. Alternatively: Ammonia + 3 NAD+ + 2 H2O <=> Nitrite + 3 NADH + 3 H+ (R00787, EC 1.7.1.4). Catalysed by nitrite reductase [NAD(P)H] large subunit: RPE_1261. Alternatively: Ammonia + 3 NADP+ + 2 H2O <=> Nitrite + 3 NADPH + 3 H+ (R00789, EC 1.7.1.4). Catalysed by nitrite reductase [NAD(P)H] large subunit: RPE_1261.

## Reaction sequence 6
1. Acetyl-CoA <=> Acetyl phosphate. Acetyl-CoA + Orthophosphate <=> CoA + Acetyl phosphate (R00230, EC 2.3.1.8). Catalysed by phosphate acetyltransferase: RPE_3863.
2. Acetyl phosphate <=> Acetate. ATP + Acetate <=> ADP + Acetyl phosphate (R00315, EC 2.7.2.1). Catalysed by acetate kinase: RPE_3162.

## Reaction sequence 7
1. Phosphoenolpyruvate + CO2 <=> Oxaloacetate. Orthophosphate + Oxaloacetate <=> H2O + Phosphoenolpyruvate + CO2 (R00345, EC 4.1.1.31). Catalysed by phosphoenolpyruvate carboxylase: RPE_1791.
2. Oxaloacetate <=> (S)-Malate. (S)-Malate + NAD+ <=> Oxaloacetate + NADH + H+ (R00342, EC 1.1.1.37). Catalysed by malate dehydrogenase: RPE_0300.

## Reaction sequence 8
1. (S)-Malate <=> Pyruvate + CO2. (S)-Malate + NADP+ <=> Pyruvate + CO2 + NADPH + H+ (R00216, EC 1.1.1.40). Catalysed by malate dehydrogenase (oxaloacetate-decarboxylating)(NADP+): RPE_3275.
2. Pyruvate <=> Phosphoenolpyruvate. ATP + Pyruvate + Orthophosphate <=> AMP + Phosphoenolpyruvate + Diphosphate (R00206, EC 2.7.9.1). Catalysed by pyruvate, orthophosphate dikinase: RPE_4405.

## Reaction sequence 9 (genes listed for only part of it)
1. Acetyl-CoA <=> Pyruvate. 2 Reduced ferredoxin + Acetyl-CoA + CO2 + 2 H+ <=> 2 Oxidized ferredoxin + Pyruvate + CoA (R01196, EC 1.2.7.1, 1.2.7.11). Catalysed by 2-oxoglutarate/2-oxoacid ferredoxin oxidoreductase subunit alpha: RPE_0602, RPE_0984; 2-oxoglutarate/2-oxoacid ferredoxin oxidoreductase subunit beta: RPE_0601, RPE_0983; pyruvate-ferredoxin/flavodoxin oxidoreductase: RPE_0766. Alternatively: Pyruvate + CoA + Oxidized flavodoxin <=> Acetyl-CoA + CO2 + Reduced flavodoxin (R10866, EC 1.2.8.1). Catalysed by pyruvate-ferredoxin/flavodoxin oxidoreductase: RPE_0766.
2. Pyruvate <=> Phosphoenolpyruvate. Reaction R00206 (RPE_4405), as in step 2 of reaction sequence 8.
3. Phosphoenolpyruvate <=> Oxaloacetate. Reaction R00345 (RPE_1791), as in step 1 of reaction sequence 7.
  Alternative to steps 2-3: Pyruvate <=> Oxaloacetate. ATP + Pyruvate + HCO3- <=> ADP + Orthophosphate + Oxaloacetate (R00344, EC 6.4.1.1). Catalysed by pyruvate carboxylase: RPE_0635.
4. Oxaloacetate <=> (S)-Malate. Reaction R00342 (RPE_0300), as in step 2 of reaction sequence 7.
5. (S)-Malate <=> Fumarate. (S)-Malate <=> Fumarate + H2O (R01082, EC 4.2.1.2). Catalysed by fumarate hydratase, class I: RPE_1571; fumarate hydratase, class II: RPE_2144.
6. Fumarate <=> Succinate. Quinone + Succinate <=> Hydroquinone + Fumarate (R02164, EC 1.3.5.1). Catalysed by succinate dehydrogenase flavoprotein subunit: RPE_0512; succinate dehydrogenase iron-sulfur subunit: RPE_0514; succinate dehydrogenase cytochrome b subunit: RPE_0510; succinate dehydrogenase membrane anchor subunit: RPE_0511.
7. Succinate <=> Succinyl-CoA. ATP + Succinate + CoA <=> ADP + Orthophosphate + Succinyl-CoA (R00405, EC 6.2.1.5). Catalysed by succinyl-CoA synthetase alpha subunit: RPE_0298, RPE_3202; succinyl-CoA synthetase beta subunit: RPE_0299, RPE_3203.
8. Succinyl-CoA <=> 2-Oxoglutarate. 2 Reduced ferredoxin + Succinyl-CoA + CO2 + 2 H+ <=> 2 Oxidized ferredoxin + 2-Oxoglutarate + CoA (R01197, EC 1.2.7.11, 1.2.7.3). Catalysed by 2-oxoglutarate/2-oxoacid ferredoxin oxidoreductase subunit alpha: RPE_0602, RPE_0984; 2-oxoglutarate/2-oxoacid ferredoxin oxidoreductase subunit beta: RPE_0601, RPE_0983; 2-oxoglutarate ferredoxin oxidoreductase subunit gamma: RPE_0982.
9. 2-Oxoglutarate <=> Isocitrate. Isocitrate + NADP+ <=> 2-Oxoglutarate + CO2 + NADPH + H+ (R00267, EC 1.1.1.42). Catalysed by isocitrate dehydrogenase: RPE_1602.
10. Isocitrate <=> cis-Aconitate. Isocitrate <=> cis-Aconitate + H2O (R01900, EC 4.2.1.3). Catalysed by aconitate hydratase A / 2-methylisocitrate dehydratase: RPE_0310.
11. cis-Aconitate <=> Citrate. Citrate <=> cis-Aconitate + H2O (R01325, EC 4.2.1.3). Catalysed by aconitate hydratase A / 2-methylisocitrate dehydratase: RPE_0310.
12. Citrate <=> (3S)-Citryl-CoA. Reaction R01322. No gene is listed for this step.
13. (3S)-Citryl-CoA <=> Oxaloacetate + Acetyl-CoA. Reaction R00354. No gene is listed for this step.

## Reaction sequence 10
1. Phenylacetic acid <=> Phenylacetyl-CoA. ATP + Phenylacetic acid + CoA <=> AMP + Diphosphate + Phenylacetyl-CoA (R02539, EC 6.2.1.30). Catalysed by phenylacetate-CoA ligase: RPE_0981, RPE_0996, RPE_3181.
2. Phenylacetyl-CoA <=> 2-(1,2-Epoxy-1,2-dihydrophenyl)acetyl-CoA. Phenylacetyl-CoA + Oxygen + NADPH + H+ <=> 2-(1,2-Epoxy-1,2-dihydrophenyl)acetyl-CoA + H2O + NADP+ (R09838, EC 1.14.13.149). Catalysed by ring-1,2-phenylacetyl-CoA epoxidase subunit PaaA: RPE_0988; ring-1,2-phenylacetyl-CoA epoxidase subunit PaaB: RPE_0989; ring-1,2-phenylacetyl-CoA epoxidase subunit PaaC: RPE_0990; ring-1,2-phenylacetyl-CoA epoxidase subunit PaaD: RPE_0991; ring-1,2-phenylacetyl-CoA epoxidase subunit PaaE: RPE_0992.
3. 2-(1,2-Epoxy-1,2-dihydrophenyl)acetyl-CoA <=> 2-Oxepin-2(3H)-ylideneacetyl-CoA (R09837, EC 5.3.3.18). Catalysed by 2-(1,2-epoxy-1,2-dihydrophenyl)acetyl-CoA isomerase: RPE_0998, RPE_1703.
4. 2-Oxepin-2(3H)-ylideneacetyl-CoA <=> 3-Oxo-5,6-dehydrosuberyl-CoA semialdehyde. 2-Oxepin-2(3H)-ylideneacetyl-CoA + H2O <=> 3-Oxo-5,6-dehydrosuberyl-CoA semialdehyde (R09836, EC 3.3.2.12). Catalysed by oxepin-CoA hydrolase / 3-oxo-5,6-dehydrosuberyl-CoA semialdehyde dehydrogenase: RPE_0994.
5. 3-Oxo-5,6-dehydrosuberyl-CoA semialdehyde <=> 3-Oxo-5,6-dehydrosuberyl-CoA. 3-Oxo-5,6-dehydrosuberyl-CoA semialdehyde + NADP+ + H2O <=> 3-Oxo-5,6-dehydrosuberyl-CoA + NADPH + H+ (R09820, EC 1.2.1.91). Catalysed by oxepin-CoA hydrolase / 3-oxo-5,6-dehydrosuberyl-CoA semialdehyde dehydrogenase: RPE_0994.
6. 3-Oxo-5,6-dehydrosuberyl-CoA <=> 5-Carboxy-2-pentenoyl-CoA. 3-Oxo-5,6-dehydrosuberyl-CoA + CoA <=> 5-Carboxy-2-pentenoyl-CoA + Acetyl-CoA (R09839, EC 2.3.1.223). Catalysed by 2-(1,2-epoxy-1,2-dihydrophenyl)acetyl-CoA isomerase: RPE_0998, RPE_1703.
7. 5-Carboxy-2-pentenoyl-CoA <=> (3S)-3-Hydroxyadipyl-CoA. 5-Carboxy-2-pentenoyl-CoA + H2O <=> (3S)-3-Hydroxyadipyl-CoA (R06942, EC 4.2.1.17). Catalysed by enoyl-CoA hydratase: RPE_1836; 3-hydroxyacyl-CoA dehydrogenase / enoyl-CoA hydratase / 3-hydroxybutyryl-CoA epimerase: RPE_0674.
8. (3S)-3-Hydroxyadipyl-CoA <=> 3-Oxoadipyl-CoA. (3S)-3-Hydroxyadipyl-CoA + NAD+ <=> 3-Oxoadipyl-CoA + NADH + H+ (R06941, EC 1.1.1.157, 1.1.1.35). Catalysed by 3-hydroxybutyryl-CoA dehydrogenase: RPE_4847; 3-hydroxyacyl-CoA dehydrogenase / enoyl-CoA hydratase / 3-hydroxybutyryl-CoA epimerase: RPE_0674.
9. 3-Oxoadipyl-CoA <=> Succinyl-CoA. Succinyl-CoA + Acetyl-CoA <=> CoA + 3-Oxoadipyl-CoA (R00829, EC 2.3.1.16, 2.3.1.174). Catalysed by acetyl-CoA acyltransferase: RPE_3778, RPE_3827; 3-oxoadipyl-CoA thiolase: RPE_0248.

## Reaction sequence 11 (genes listed for only part of it)
1. Glycine <=> L-Serine. 5,10-Methylenetetrahydrofolate + Glycine + H2O <=> Tetrahydrofolate + L-Serine (R00945, EC 2.1.2.1). Catalysed by glycine hydroxymethyltransferase: RPE_2808.
2. L-Serine <=> Hydroxypyruvate. L-Serine + Glyoxylate <=> Hydroxypyruvate + Glycine (R00588, EC 2.6.1.45). Catalysed by alanine-glyoxylate transaminase / serine-glyoxylate transaminase / serine-pyruvate transaminase: RPE_0897.
3. Hydroxypyruvate <=> D-Glycerate. D-Glycerate + NAD+ <=> Hydroxypyruvate + NADH + H+ (R01388, EC 1.1.1.26). Catalysed by glyoxylate reductase: RPE_0244.
4. D-Glycerate <=> 2-Phospho-D-glycerate. D-Glycerate + ATP <=> 2-Phospho-D-glycerate + ADP (R08572, EC 2.7.1.165). Catalysed by glycerate 2-kinase: RPE_3720.
5. 2-Phospho-D-glycerate <=> Phosphoenolpyruvate. 2-Phospho-D-glycerate <=> Phosphoenolpyruvate + H2O (R00658, EC 4.2.1.11). Catalysed by enolase 1/2/3: RPE_2607.
6. Phosphoenolpyruvate <=> Oxaloacetate. Reaction R00345 (RPE_1791), as in step 1 of reaction sequence 7.
7. Oxaloacetate <=> (S)-Malate. Reaction R00342 (RPE_0300), as in step 2 of reaction sequence 7.
8. (S)-Malate <=> L-Malyl-CoA. Reaction R01256. No gene is listed for this step.
9. L-Malyl-CoA <=> Glyoxylate. Reaction R00473. No gene is listed for this step.
10. Glyoxylate <=> Glycine. Reaction R00588 (RPE_0897), as in step 2 of reaction sequence 11.

## Reaction sequence 12 (genes listed for only part of it)
1. Acetyl-CoA <=> Acetoacetyl-CoA. 2 Acetyl-CoA <=> CoA + Acetoacetyl-CoA (R00238, EC 2.3.1.16, 2.3.1.9). Catalysed by acetyl-CoA C-acetyltransferase: RPE_0168, RPE_0673, RPE_1701, RPE_2372, RPE_4198; acetyl-CoA acyltransferase: RPE_3778, RPE_3827.
2. Acetoacetyl-CoA <=> (R)-3-Hydroxybutanoyl-CoA. (R)-3-Hydroxybutanoyl-CoA + NADP+ <=> Acetoacetyl-CoA + NADPH + H+ (R01977, EC 1.1.1.36). Catalysed by acetoacetyl-CoA reductase: RPE_0167.
3. (R)-3-Hydroxybutanoyl-CoA <=> Crotonoyl-CoA. (R)-3-Hydroxybutanoyl-CoA <=> Crotonoyl-CoA + H2O (R03027, EC 4.2.1.55). Catalysed by 3-hydroxybutyryl-CoA dehydratase: RPE_4118.
4. Crotonoyl-CoA <=> (2S)-Ethylmalonyl-CoA. Reaction R09291. No gene is listed for this step.
5. (2S)-Ethylmalonyl-CoA <=> (2R)-Ethylmalonyl-CoA (R09979, EC 5.1.99.1). Catalysed by methylmalonyl-CoA/ethylmalonyl-CoA epimerase: RPE_2539.
6. (2R)-Ethylmalonyl-CoA <=> (2S)-Methylsuccinyl-CoA. Reaction R09292. No gene is listed for this step.
7. (2S)-Methylsuccinyl-CoA <=> 2-Methylfumaryl-CoA. Reaction R09293. No gene is listed for this step.
8. 2-Methylfumaryl-CoA <=> L-erythro-3-Methylmalyl-CoA. Reaction R05076. No gene is listed for this step.
9. L-erythro-3-Methylmalyl-CoA <=> Propanoyl-CoA + Glyoxylate. Reaction R00934. No gene is listed for this step.
10. Glyoxylate <=> L-Malyl-CoA. Reaction R00473. No gene is listed for this step.
11. L-Malyl-CoA <=> (S)-Malate. Reaction R10612. No gene is listed for this step.
12. From the product of step 9: Propanoyl-CoA <=> (S)-Methylmalonyl-CoA. ATP + Propanoyl-CoA + HCO3- <=> ADP + Orthophosphate + (S)-Methylmalonyl-CoA (R01859, EC 6.4.1.3). Catalysed by propionyl-CoA carboxylase alpha subunit: RPE_3439; propionyl-CoA carboxylase beta subunit: RPE_3541.
13. (S)-Methylmalonyl-CoA <=> (R)-Methylmalonyl-CoA. (R)-Methylmalonyl-CoA <=> (S)-Methylmalonyl-CoA (R02765, EC 5.1.99.1). Catalysed by methylmalonyl-CoA/ethylmalonyl-CoA epimerase: RPE_2539.
14. (R)-Methylmalonyl-CoA <=> Succinyl-CoA (R00833, EC 5.4.99.2). Catalysed by methylmalonyl-CoA mutase: RPE_1852, RPE_1854; methylmalonyl-CoA mutase, N-terminal domain: RPE_3224; methylmalonyl-CoA mutase, C-terminal domain: RPE_3223.

## Reaction sequence 13
1. Nitrate <=> Nitrite. Reaction R00798 (RPE_1258), as in step 1 of reaction sequence 5.
2. Nitrite <=> Nitric oxide. Nitric oxide + H2O + Ferricytochrome c <=> Nitrite + Ferrocytochrome c + H+ (R00783, EC 1.7.2.1). Catalysed by nitrite reductase (NO-forming): RPE_4071. Alternatively: Nitric oxide + H2O + Oxidized azurin <=> Nitrite + Reduced azurin + H+ (R00785, EC 1.7.2.1). Catalysed by nitrite reductase (NO-forming): RPE_4071.
3. Nitric oxide <=> Nitrous oxide. 2 Nitric oxide + 2 Ferrocytochrome c + 2 H+ <=> Nitrous oxide + 2 Ferricytochrome c + H2O (R00294, EC 1.7.2.5). Catalysed by nitric oxide reductase subunit C: RPE_0622; nitric oxide reductase subunit B: RPE_0621.
4. Nitrous oxide <=> Nitrogen. Nitrogen + 2 Ferricytochrome c + H2O <=> Nitrous oxide + 2 Ferrocytochrome c + 2 H+ (R02804, EC 1.7.2.4). Catalysed by nitrous-oxide reductase: RPE_3095.

## Reaction sequence 14 (genes listed for only part of it)
1. S,S-Dimethyl-beta-propiothetin <=> 3-(Methylthio)propanoate. Reaction R10333. No gene is listed for this step.
2. 3-(Methylthio)propanoate <=> 3-(Methylthio)propanoyl-CoA. ATP + 3-(Methylthio)propanoate + CoA <=> AMP + Diphosphate + 3-(Methylthio)propanoyl-CoA (R10820, EC 6.2.1.44). Catalysed by 3-(methylthio)propionyl---CoA ligase: RPE_2874, RPE_4352, RPE_4546.
3. 3-(Methylthio)propanoyl-CoA <=> 3-(Methylthio)acryloyl-CoA. 3-(Methylthio)propanoyl-CoA + Acceptor <=> 3-(Methylthio)acryloyl-CoA + Reduced acceptor (R11130, EC 1.3.99.41). Catalysed by 3-(methylsulfanyl)propanoyl-CoA dehydrogenase: RPE_0672, RPE_1074.
4. 3-(Methylthio)acryloyl-CoA <=> Methanethiol + Acetaldehyde. 3-(Methylthio)acryloyl-CoA + 2 H2O <=> Acetaldehyde + Methanethiol + CoA + CO2 (R10936, EC 4.2.1.155). Catalysed by (methylthio)acryloyl-CoA hydratase: RPE_3803.

## Further reactions
  Acetyl-CoA <=> Malonyl-CoA. ATP + Acetyl-CoA + HCO3- <=> ADP + Orthophosphate + Malonyl-CoA (R00742, EC 6.4.1.2). Catalysed by acetyl-CoA carboxylase, biotin carboxylase subunit: RPE_2988; acetyl-CoA carboxylase carboxyl transferase subunit alpha: RPE_0140; acetyl-CoA carboxylase carboxyl transferase subunit beta: RPE_0456; acetyl-CoA carboxylase biotin carboxyl carrier protein: RPE_2987.
  3-Hydroxypropionyl-CoA <=> Propenoyl-CoA. 3-Hydroxypropionyl-CoA <=> Propenoyl-CoA + H2O (R03045, EC 4.2.1.17). Catalysed by enoyl-CoA hydratase: RPE_1836; 3-hydroxyacyl-CoA dehydrogenase / enoyl-CoA hydratase / 3-hydroxybutyryl-CoA epimerase: RPE_0674.
  Propenoyl-CoA <=> Propanoyl-CoA. Propanoyl-CoA + NADP+ <=> Propenoyl-CoA + NADPH + H+ (R00919, EC 1.3.1.-). Catalysed by acrylyl-CoA reductase (NADPH): RPE_4399.
  3-Methylfumaryl-CoA <=> (3S)-Citramalyl-CoA. 3-Methylfumaryl-CoA + H2O <=> (3S)-Citramalyl-CoA (R09282, EC 4.2.1.153). Catalysed by 3-methylfumaryl-CoA hydratase: RPE_4306.
  Crotonoyl-CoA <=> (S)-3-Hydroxybutanoyl-CoA. (S)-3-Hydroxybutanoyl-CoA <=> Crotonoyl-CoA + H2O (R03026, EC 4.2.1.17). Catalysed by enoyl-CoA hydratase: RPE_1836; 3-hydroxyacyl-CoA dehydrogenase / enoyl-CoA hydratase / 3-hydroxybutyryl-CoA epimerase: RPE_0674; enoyl-CoA hydratase / 3-hydroxyacyl-CoA dehydrogenase: RPE_3225.
  (S)-3-Hydroxybutanoyl-CoA <=> Acetoacetyl-CoA. (S)-3-Hydroxybutanoyl-CoA + NAD+ <=> Acetoacetyl-CoA + NADH + H+ (R01975, EC 1.1.1.35). Catalysed by 3-hydroxyacyl-CoA dehydrogenase / enoyl-CoA hydratase / 3-hydroxybutyryl-CoA epimerase: RPE_0674; 3-hydroxyacyl-CoA dehydrogenase: RPE_3780; enoyl-CoA hydratase / 3-hydroxyacyl-CoA dehydrogenase: RPE_3225.
  2-Hydroxymuconate <=> gamma-Oxalocrotonate (R03966, EC 5.3.2.6). Catalysed by 4-oxalocrotonate tautomerase: RPE_0935.
  Acetaldehyde <=> Acetyl-CoA. Acetaldehyde + CoA + NAD+ <=> Acetyl-CoA + NADH + H+ (R00228, EC 1.2.1.10). Catalysed by acetaldehyde dehydrogenase / alcohol dehydrogenase: RPE_3692.
  2-Hydroxy-5-methyl-cis,cis-muconate <=> 2-Oxo-5-methyl-cis-muconate (R05389, EC 5.3.2.6). Catalysed by 4-oxalocrotonate tautomerase: RPE_0935.
  Oxaloacetate + Acetyl-CoA <=> Citrate. Citrate + CoA <=> Acetyl-CoA + H2O + Oxaloacetate (R00351, EC 2.3.3.1). Catalysed by citrate synthase: RPE_2567.
  Isocitrate <=> Oxalosuccinate. Isocitrate + NADP+ <=> Oxalosuccinate + NADPH + H+ (R01899, EC 1.1.1.42). Catalysed by isocitrate dehydrogenase: RPE_1602.
  Oxalosuccinate <=> 2-Oxoglutarate. Oxalosuccinate <=> 2-Oxoglutarate + CO2 (R00268, EC 1.1.1.42). Catalysed by isocitrate dehydrogenase: RPE_1602.
  2-Oxoglutarate <=> L-Glutamate. L-Glutamate + NADP+ + H2O <=> 2-Oxoglutarate + Ammonia + NADPH + H+ (R00248, EC 1.4.1.13). Catalysed by glutamate synthase (NADPH) large chain: RPE_0683; glutamate synthase (NADPH) small chain: RPE_0682, RPE_0767.
  5-Oxopentanoate <=> Glutarate. 5-Oxopentanoate + NAD+ + H2O <=> Glutarate + NADH + H+ (R02401, EC 1.2.1.20). Catalysed by succinate-semialdehyde dehydrogenase / glutarate-semialdehyde dehydrogenase: RPE_0222.
  Glutaryl-CoA <=> Crotonoyl-CoA. Glutaryl-CoA + Electron-transferring flavoprotein <=> Crotonoyl-CoA + Reduced electron-transferring flavoprotein + CO2 (R02488, EC 1.3.8.6). Catalysed by glutaryl-CoA dehydrogenase: RPE_4356.
  D-Lysine <=> 6-Amino-2-oxohexanoate (R13034). Catalysed by D-lysine oxidase: RPE_1682.
  trans-Cinnamate <=> cis-3-(3-Carboxyethenyl)-3,5-cyclohexadiene-1,2-diol. trans-Cinnamate + Oxygen + NADH + H+ <=> cis-3-(3-Carboxyethenyl)-3,5-cyclohexadiene-1,2-diol + NAD+ (R06783, EC 1.14.12.19). Catalysed by 3-phenylpropionate/trans-cinnamate dioxygenase ferredoxin reductase component: RPE_1676.
  trans-3-Hydroxycinnamate <=> trans-2,3-Dihydroxycinnamate. trans-3-Hydroxycinnamate + Oxygen + NADH + H+ <=> trans-2,3-Dihydroxycinnamate + H2O + NAD+ (R06787, EC 1.14.13.127). Catalysed by 3-(3-hydroxy-phenyl)propionate hydroxylase: RPE_0909.
  Acetate <=> Acetyl-CoA. ATP + Acetate + CoA <=> AMP + Diphosphate + Acetyl-CoA (R00235, EC 6.2.1.1). Catalysed by acetyl-CoA synthetase: RPE_2388, RPE_4586.
  CO2 <=> Formate. Formate + NADP+ <=> CO2 + NADPH + H+ (R00134, EC 1.17.1.10). Catalysed by formate dehydrogenase (NADP+) beta subunit: RPE_3861.
  10-Formyltetrahydrofolate <=> 5,10-Methenyltetrahydrofolate. 5,10-Methenyltetrahydrofolate + H2O <=> 10-Formyltetrahydrofolate + H+ (R01655, EC 3.5.4.9). Catalysed by methylenetetrahydrofolate dehydrogenase (NADP+) / methenyltetrahydrofolate cyclohydrolase: RPE_0047.
  5,10-Methenyltetrahydrofolate <=> 5,10-Methylenetetrahydrofolate. 5,10-Methylenetetrahydrofolate + NADP+ <=> 5,10-Methenyltetrahydrofolate + NADPH (R01220, EC 1.5.1.5). Catalysed by methylenetetrahydrofolate dehydrogenase (NADP+) / methenyltetrahydrofolate cyclohydrolase: RPE_0047.
  5,10-Methylenetetrahydrofolate <=> 5-Methyltetrahydrofolate. 5-Methyltetrahydrofolate + NAD+ <=> 5,10-Methylenetetrahydrofolate + NADH + H+ (R07168, EC 1.5.1.54). Catalysed by methylenetetrahydrofolate reductase (NADH): RPE_3772.
  (2R)-3-Sulfolactate <=> 3-Sulfopyruvate. (2R)-3-Sulfolactate + NAD+ <=> 3-Sulfopyruvate + NADH + H+ (R07136, EC 1.1.1.37). Catalysed by malate dehydrogenase: RPE_0300.
  L-Aspartate <=> 4-Phospho-L-aspartate. ATP + L-Aspartate <=> ADP + 4-Phospho-L-aspartate (R00480, EC 2.7.2.4). Catalysed by aspartate kinase: RPE_0158.
  4-Phospho-L-aspartate <=> L-Aspartate 4-semialdehyde. L-Aspartate 4-semialdehyde + Orthophosphate + NADP+ <=> 4-Phospho-L-aspartate + NADPH + H+ (R02291, EC 1.2.1.11). Catalysed by aspartate-semialdehyde dehydrogenase: RPE_0484.
  2-Hydroxy-5-carboxymethylmuconate semialdehyde <=> 5-Carboxymethyl-2-hydroxymuconate. 2-Hydroxy-5-carboxymethylmuconate semialdehyde + NAD+ + H2O <=> 5-Carboxymethyl-2-hydroxymuconate + NADH + H+ (R04418, EC 1.1.1.312). Catalysed by 2-hydroxy-4-carboxymuconate semialdehyde hemiacetal dehydrogenase: RPE_0752.
  3-Oxopropanoate <=> Acetyl-CoA. 3-Oxopropanoate + CoA + NAD+ <=> Acetyl-CoA + CO2 + NADH + H+ (R00705, EC 1.2.1.18, 1.2.1.27). Catalysed by malonate-semialdehyde dehydrogenase (acetylating) / methylmalonate-semialdehyde dehydrogenase: RPE_2382.
  3-Oxopropanoate <=> Acetyl-CoA. 3-Oxopropanoate + CoA + NADP+ <=> Acetyl-CoA + CO2 + NADPH + H+ (R00706, EC 1.2.1.18). Catalysed by malonate-semialdehyde dehydrogenase (acetylating) / methylmalonate-semialdehyde dehydrogenase: RPE_2382.
  D-Fructose 6-phosphate <=> D-Fructose 1,6-bisphosphate. ATP + D-Fructose 6-phosphate <=> ADP + D-Fructose 1,6-bisphosphate (R00756, EC 2.7.1.11). Catalysed by 6-phosphofructokinase 2: RPE_0769.
  Oxaloacetate <=> Phosphoenolpyruvate. ATP + Oxaloacetate <=> ADP + Phosphoenolpyruvate + CO2 (R00341, EC 4.1.1.49). Catalysed by phosphoenolpyruvate carboxykinase (ATP): RPE_0819.
  Benzoyl-CoA <=> Cyclohexa-1,5-diene-1-carbonyl-CoA. Benzoyl-CoA + Reduced ferredoxin + 2 ATP + 2 H2O <=> Cyclohexa-1,5-diene-1-carbonyl-CoA + Oxidized ferredoxin + 2 Orthophosphate + 2 ADP (R02451, EC 1.3.7.8). Catalysed by benzoyl-CoA reductase subunit C: RPE_0608; benzoyl-CoA reductase subunit B: RPE_0607; benzoyl-CoA reductase subunit A: RPE_0606; benzoyl-CoA reductase subunit D: RPE_0605.
  2-Oxo-2,3-dihydrofuran-5-acetate <=> 3-Oxoadipate. 2-Oxo-2,3-dihydrofuran-5-acetate + H2O <=> 3-Oxoadipate (R02991, EC 3.1.1.24). Catalysed by 3-oxoadipate enol-lactonase: RPE_1653.
  Methanol <=> Formaldehyde. Methanol + 2 Ferricytochrome cL <=> Formaldehyde + 2 Ferrocytochrome cL + 2 H+ (R01146, EC 1.1.2.10, 1.1.2.7). Catalysed by methanol dehydrogenase (cytochrome c) subunit 1: RPE_3139; methanol dehydrogenase (cytochrome c) subunit 2: RPE_3136; lanthanide-dependent methanol dehydrogenase: RPE_0851.
  Thiosulfate <=> Sulfate. Thiosulfate + 5 H2O + 8 Ferricytochrome c <=> 2 Sulfate + 8 Ferrocytochrome c + 10 H+ (R10151). Catalysed by L-cysteine S-thiosulfotransferase: RPE_3076; L-cysteine S-thiosulfotransferase: RPE_3077; S-sulfosulfanyl-L-cysteine sulfohydrolase: RPE_3073; sulfane dehydrogenase subunit SoxC: RPE_3072; sulfur-oxidizing protein SoxY: RPE_0849, RPE_3075; sulfur-oxidizing protein SoxZ: RPE_3074; S-disulfanyl-L-cysteine oxidoreductase SoxD: RPE_3071.
  Hydrogen sulfide <=> Sulfur. Hydrogen sulfide + 2 Ferricytochrome c <=> Sulfur + 2 Ferrocytochrome c + 2 H+ (R09499, EC 1.8.2.3). Catalysed by sulfide dehydrogenase [flavocytochrome c] flavoprotein chain: RPE_3067, RPE_3068.
  (Z)-But-2-ene-1,2,3-tricarboxylate <=> (2S,3R)-3-Hydroxybutane-1,2,3-tricarboxylate. (2S,3R)-3-Hydroxybutane-1,2,3-tricarboxylate <=> (Z)-But-2-ene-1,2,3-tricarboxylate + H2O (R04425, EC 4.2.1.99). Catalysed by aconitate hydratase A / 2-methylisocitrate dehydratase: RPE_0310.
  Acetaldehyde <=> Acetate. Acetaldehyde + NAD+ + H2O <=> Acetate + NADH + H+ (R00710, EC 1.2.1.3). Catalysed by aldehyde dehydrogenase (NAD+): RPE_2260.
  Acetylene <=> Ethylene. Acetylene + Reduced ferredoxin + 2 H+ + ATP + H2O <=> Ethylene + Oxidized ferredoxin + ADP + Orthophosphate (R05496, EC 1.18.6.1). Catalysed by nitrogenase delta subunit: RPE_3882; nitrogenase molybdenum-iron protein alpha chain: RPE_3883, RPE_4532; nitrogenase iron protein NifH: RPE_3190, RPE_3884, RPE_4533; nitrogenase molybdenum-iron protein beta chain: RPE_3188, RPE_3881, RPE_4531.
  Glycolate <=> Glyoxylate. Glycolate + Oxygen <=> Glyoxylate + Hydrogen peroxide (R00475, EC 1.1.3.15). Catalysed by glycolate dehydrogenase FAD-linked subunit: RPE_4694; glycolate dehydrogenase FAD-binding subunit: RPE_4693; glycolate dehydrogenase iron-sulfur subunit: RPE_4692.
  Glycolate <=> Glyoxylate. Glycolate + Acceptor <=> Glyoxylate + Reduced acceptor (R00476, EC 1.1.99.14). Catalysed by glycolate dehydrogenase FAD-linked subunit: RPE_4694; glycolate dehydrogenase FAD-binding subunit: RPE_4693; glycolate dehydrogenase iron-sulfur subunit: RPE_4692.
  Glycolate <=> Glyoxylate. Glycolate + NAD+ <=> Glyoxylate + NADH + H+ (R00717, EC 1.1.1.26). Catalysed by glyoxylate reductase: RPE_0244.
  Succinate <=> Succinyl-CoA. Succinyl-CoA + Acetate <=> Acetyl-CoA + Succinate (R10343, EC 2.8.3.18). Catalysed by succinyl-CoA:acetate CoA-transferase: RPE_0804.
  Fumarate + Acetoacetate <=> 4-Fumarylacetoacetate. Acetoacetate + Fumarate <=> 4-Fumarylacetoacetate + H2O (R01364, EC 3.7.1.2). Catalysed by fumarylacetoacetase: RPE_0913.
  (S)-Malate <=> Glyoxylate. (S)-Malate + CoA <=> Acetyl-CoA + H2O + Glyoxylate (R00472, EC 2.3.3.9). Catalysed by malate synthase: RPE_1757.
  Pyruvate <=> Phosphoenolpyruvate. ATP + Pyruvate <=> ADP + Phosphoenolpyruvate (R00200, EC 2.7.1.40). Catalysed by pyruvate kinase: RPE_3057, RPE_4110.
  Pyruvate <=> Acetyl-CoA. Pyruvate + CoA + NAD+ <=> Acetyl-CoA + CO2 + NADH + H+ (R00209, EC 1.2.1.104). Catalysed by pyruvate dehydrogenase E1 component subunit alpha: RPE_2612; pyruvate dehydrogenase E1 component subunit beta: RPE_2614; dihydrolipoyl dehydrogenase: RPE_0290, RPE_2618; pyruvate dehydrogenase E2 component (dihydrolipoyllysine-residue acetyltransferase): RPE_2616.
  Pyruvate <=> Acetyl-CoA. Acetyl-CoA + Formate <=> CoA + Pyruvate (R00212, EC 2.3.1.54). Catalysed by formate C-acetyltransferase: RPE_3101.
  Pyruvate + Succinate semialdehyde <=> 2,4-Dihydroxyhept-2-enedioate. Succinate semialdehyde + Pyruvate <=> 2,4-Dihydroxyhept-2-enedioate (R01647, EC 4.1.2.52). Catalysed by 4-hydroxy-2-oxoheptanedioate aldolase: RPE_1802.
  Succinate semialdehyde <=> Succinate. Succinate semialdehyde + NAD+ + H2O <=> Succinate + NADH + H+ (R00713, EC 1.2.1.16). Catalysed by succinate-semialdehyde dehydrogenase / glutarate-semialdehyde dehydrogenase: RPE_0222.
  Succinate semialdehyde <=> Succinate. Succinate semialdehyde + NADP+ + H2O <=> Succinate + NADPH + H+ (R00714, EC 1.2.1.16, 1.2.1.79). Catalysed by succinate-semialdehyde dehydrogenase / glutarate-semialdehyde dehydrogenase: RPE_0222.
  (S)-3-Hydroxybutanoyl-CoA <=> Acetoacetyl-CoA. (S)-3-Hydroxybutanoyl-CoA + NADP+ <=> Acetoacetyl-CoA + NADPH + H+ (R01976, EC 1.1.1.157). Catalysed by 3-hydroxybutyryl-CoA dehydrogenase: RPE_4847.
  L-Glutamate <=> L-Glutamine. 2 L-Glutamate + NADP+ <=> L-Glutamine + 2-Oxoglutarate + NADPH + H+ (R00114, EC 1.4.1.13). Catalysed by glutamate synthase (NADPH) large chain: RPE_0683; glutamate synthase (NADPH) small chain: RPE_0682, RPE_0767.
  2-Oxoglutarate <=> Succinyl-CoA. 2-Oxoglutarate + CoA + NAD+ <=> Succinyl-CoA + CO2 + NADH + H+ (R08549, EC 1.2.1.105). Catalysed by 2-oxoglutarate dehydrogenase E1 component: RPE_0297; dihydrolipoyl dehydrogenase: RPE_0290, RPE_2618; 2-oxoglutarate dehydrogenase E2 component (dihydrolipoamide succinyltransferase): RPE_0296.
  L-Glutamate <=> L-Glutamyl-tRNA(Glu). tRNA(Glu) + L-Glutamate + ATP <=> L-Glutamyl-tRNA(Glu) + Diphosphate + AMP (R05578, EC 6.1.1.17). Catalysed by glutamyl-tRNA synthetase: RPE_2568.
  5-Aminolevulinate <=> Porphobilinogen. 2 5-Aminolevulinate <=> Porphobilinogen + 2 H2O (R00036, EC 4.2.1.24). Catalysed by porphobilinogen synthase: RPE_0277, RPE_3009.
  Porphobilinogen <=> Hydroxymethylbilane. 4 Porphobilinogen + H2O <=> Hydroxymethylbilane + 4 Ammonia (R00084, EC 2.5.1.61). Catalysed by hydroxymethylbilane synthase: RPE_1305.
  Hydroxymethylbilane <=> Uroporphyrinogen III. Hydroxymethylbilane <=> Uroporphyrinogen III + H2O (R03165, EC 4.2.1.75). Catalysed by uroporphyrinogen-III synthase: RPE_0064, RPE_4220.
  Uroporphyrinogen III <=> Precorrin 2. 2 S-Adenosyl-L-methionine + Uroporphyrinogen III <=> 2 S-Adenosyl-L-homocysteine + Precorrin 2 (R03194, EC 2.1.1.107). Catalysed by uroporphyrin-III C-methyltransferase / precorrin-2 dehydrogenase / sirohydrochlorin ferrochelatase: RPE_1763; uroporphyrin-III C-methyltransferase: RPE_2217.

This pathway is Microbial metabolism in diverse environments - Rhodopseudomonas palustris BisA53.
KEGG pathway rpe01120
Class: Pathway map
